16bestgem Thalassiosira pseudonana, a genome-scale metabolic model of Thalassiosira pseudonana: subsystems with one or two reactions (part 4 of 8)

sorbitol biosynthesis II
- D-glucono-1,5-lactone + H2O -> H+ + D-gluconate in the cytosol. D-Glucono-1,5-lactone lactonohydrolase, encoded by (THAPSDRAFT_21332) or (THAPSDRAFT_3611) or (THAPS_7230) or (THAPSDRAFT_4338).
- ATP + D-gluconate -> H+ + D-gluconate 6-phosphate + ADP in the cytosol. ATP:D-Gluconate 6-phosphotransferase, encoded by THAPSDRAFT_2133.

D-gluconate degradation
- ATP + D-gluconate -> H+ + D-gluconate 6-phosphate + ADP in the cytosol. ATP:D-Gluconate 6-phosphotransferase, encoded by THAPSDRAFT_2133.

L-idonate degradation
- ATP + D-gluconate -> H+ + D-gluconate 6-phosphate + ADP in the cytosol. ATP:D-Gluconate 6-phosphotransferase, encoded by THAPSDRAFT_2133.

glucose degradation (oxidative)
- D-glucono-1,5-lactone + H2O -> H+ + D-gluconate in the cytosol. D-Glucono-1,5-lactone lactonohydrolase, encoded by (THAPSDRAFT_21332) or (THAPSDRAFT_3611) or (THAPS_7230) or (THAPSDRAFT_4338).

L-ascorbate biosynthesis VI (engineered pathway)
- D-glucono-1,5-lactone + H2O -> H+ + D-gluconate in the cytosol. D-Glucono-1,5-lactone lactonohydrolase, encoded by (THAPSDRAFT_21332) or (THAPSDRAFT_3611) or (THAPS_7230) or (THAPSDRAFT_4338).
- 2,5-didehydro-D-gluconate + NADPH + H+ -> 2-keto-L-gulonate + NADP+ in the cytosol. 2-dehydro-L-idonate:NADP+ 5-oxidoreductase, encoded by THAPSDRAFT_262567.

N-acetylglucosamine degradation I
- α-D-glucosamine 6-phosphate + H2O <-> β-D-fructofuranose 6-phosphate + ammonium in the cytosol. 2-amino-2-deoxy-D-glucose-6-phosphate aminohydrolase (ketol isomerizing), encoded by THAPSDRAFT_37041.
- H2O + N-acetyl-D-glucosamine 6-phosphate -> D-glucosamine 6-phosphate + acetate in the cytosol. N-Acetyl-D-glucosamine-6-phosphate amidohydrolase, encoded by THAPSDRAFT_37041.

L-ascorbate biosynthesis IV (animals, D-glucuronate pathway)
- aldehydo-D-glucuronate + NADPH + H+ -> L-gulonate + NADP+ in the cytosol. L-Gulonate:NADP+ 6-oxidoreductase, encoded by THAPSDRAFT_40021.
- H2O + L-gulono-1,4-lactone <-> H+ + L-gulonate in the cytosol. L-Gulono-1,4-lactone lactonohydrolase, encoded by (THAPSDRAFT_21332) or (THAPSDRAFT_3611) or (THAPS_7230) or (THAPSDRAFT_4338).

D-glucuronate degradation I
- aldehydo-D-glucuronate + NADPH + H+ -> L-gulonate + NADP+ in the cytosol. L-Gulonate:NADP+ 6-oxidoreductase, encoded by THAPSDRAFT_40021.
- xylitol + NADP+ <-> L-xylulose + NADPH + H+ in the cytosol. Xylitol:NADP+ 4-oxidoreductase (L-xylulose-forming), encoded by THAPS_35740.

L-glutamate degradation X
- NAD(P)+ + H2O + L-glutamate <-> NAD(P)H + 2-oxoglutarate + ammonium + H+ in the cytosol. glutamate dehydrogenase, encoded by (THAPSDRAFT_268335) or (THAPSDRAFT_26192).

L-glutamate biosynthesis II
- NAD(P)+ + H2O + L-glutamate <-> NAD(P)H + 2-oxoglutarate + ammonium + H+ in the cytosol. glutamate dehydrogenase, encoded by (THAPSDRAFT_268335) or (THAPSDRAFT_26192).

L-glutamate degradation I
- H2O + L-glutamate + NAD+ <-> 2-oxoglutarate + ammonium + NADH + H+ in the cytosol. glutamate dehydrogenase, encoded by (THAPSDRAFT_268335) or (THAPSDRAFT_26192).

ethene biosynthesis IV (engineered)
- H2O + L-glutamate + NAD+ <-> 2-oxoglutarate + ammonium + NADH + H+ in the cytosol. glutamate dehydrogenase, encoded by (THAPSDRAFT_268335) or (THAPSDRAFT_26192).

L-glutamate biosynthesis V
- 2-oxoglutarate + L-glutamine + 2 a reduced ferredoxin [iron-sulfur] cluster + 2 H+ -> 2 L-glutamate + 2 an oxidized ferredoxin [iron-sulfur] cluster in the cytosol. glutamate synthase, encoded by (THAPSDRAFT_269160) or (THAPSDRAFT_269900) or (THAPSDRAFT_29861).

ammonia assimilation cycle II
- 2-oxoglutarate + L-glutamine + 2 a reduced ferredoxin [iron-sulfur] cluster + 2 H+ -> 2 L-glutamate + 2 an oxidized ferredoxin [iron-sulfur] cluster in the cytosol. glutamate synthase, encoded by (THAPSDRAFT_269160) or (THAPSDRAFT_269900) or (THAPSDRAFT_29861).
- ammonium + L-glutamate + ATP -> ADP + phosphate + H+ + L-glutamine in the cytosol. L-Glutamate:ammonia ligase (ADP-forming), encoded by (THAPSDRAFT_261531) or (THAPSDRAFT_262610) or (THAPSDRAFT_26051) or (THAPSDRAFT_270138).

ammonia assimilation cycle I
- L-glutamine + 2-oxoglutarate + NADH + H+ -> 2 L-glutamate + NAD+ in the cytosol. L-glutamate:NAD+ oxidoreductase (transaminating), encoded by (THAPSDRAFT_269900 and THAPSDRAFT_29861) or (THAPSDRAFT_269160) or (THAPSDRAFT_269900) or (THAPSDRAFT_29861).
- ammonium + L-glutamate + ATP -> ADP + phosphate + H+ + L-glutamine in the cytosol. L-Glutamate:ammonia ligase (ADP-forming), encoded by (THAPSDRAFT_261531) or (THAPSDRAFT_262610) or (THAPSDRAFT_26051) or (THAPSDRAFT_270138).

L-glutamate biosynthesis IV
- L-glutamine + 2-oxoglutarate + NADH + H+ -> 2 L-glutamate + NAD+ in the cytosol. L-glutamate:NAD+ oxidoreductase (transaminating), encoded by (THAPSDRAFT_269900 and THAPSDRAFT_29861) or (THAPSDRAFT_269160) or (THAPSDRAFT_269900) or (THAPSDRAFT_29861).

L-glutamine degradation II
- L-glutamine + 2-oxoglutarate + NADPH + H+ -> 2 L-glutamate + NADP+ in the cytosol. L-Glutamate:NADP+ oxidoreductase (transaminating), encoded by (THAPSDRAFT_29861) or (THAPSDRAFT_269160) or (THAPSDRAFT_269900) or (THAPSDRAFT_269900 and THAPSDRAFT_29861).

L-aspartate degradation III (anaerobic)
- ammonium + L-glutamate + ATP -> ADP + phosphate + H+ + L-glutamine in the cytosol. L-Glutamate:ammonia ligase (ADP-forming), encoded by (THAPSDRAFT_261531) or (THAPSDRAFT_262610) or (THAPSDRAFT_26051) or (THAPSDRAFT_270138).

ammonia assimilation cycle III
- ammonium + L-glutamate + ATP -> ADP + phosphate + H+ + L-glutamine in the cytosol. L-Glutamate:ammonia ligase (ADP-forming), encoded by (THAPSDRAFT_261531) or (THAPSDRAFT_262610) or (THAPSDRAFT_26051) or (THAPSDRAFT_270138).

L-aspartate degradation II (aerobic)
- ammonium + L-glutamate + ATP -> ADP + phosphate + H+ + L-glutamine in the cytosol. L-Glutamate:ammonia ligase (ADP-forming), encoded by (THAPSDRAFT_261531) or (THAPSDRAFT_262610) or (THAPSDRAFT_26051) or (THAPSDRAFT_270138).

L-glutamine biosynthesis I
- ammonium + L-glutamate + ATP -> ADP + phosphate + H+ + L-glutamine in the cytosol. L-Glutamate:ammonia ligase (ADP-forming), encoded by (THAPSDRAFT_261531) or (THAPSDRAFT_262610) or (THAPSDRAFT_26051) or (THAPSDRAFT_270138).

glutathione-peroxide redox reactions
- 2 glutathione + hydrogen peroxide -> glutathione disulfide + 2 H2O in the cytosol. glutathione peroxidase, encoded by (THAPSDRAFT_3233) or (THAPSDRAFT_270291 and THAPSDRAFT_270295) or (THAPSDRAFT_18089) or (THAPSDRAFT_33717) or (THAPSDRAFT_263906) or (THAPSDRAFT_4726) or (THAPS_35314) or (THAPSDRAFT_38449 and THAPSDRAFT_24965).
- glutathione disulfide + NADPH + H+ -> 2 glutathione + NADP+ in the cytosol. glutathione reductase, gro-2, encoded by (THAPSDRAFT_41979 and THAPS_41433) or (THAPSDRAFT_41979) or (THAPS_41433) or (THAPSDRAFT_26457).

glutathione biosynthesis
- L-glutamate + L-cysteine + ATP -> γ-L-glutamyl-L-cysteine + ADP + phosphate + H+ in the cytosol. glutamate-cysteine ligase, encoded by THAPSDRAFT_13064 and THAPSDRAFT_bd1155.
- glycine + γ-L-glutamyl-L-cysteine + ATP -> H+ + glutathione + ADP + phosphate in the cytosol. glutathione synthetase, encoded by (THAPSDRAFT_8397) or (THAPSDRAFT_29212) or (THAPSDRAFT_31929).

homoglutathione biosynthesis
- L-glutamate + L-cysteine + ATP -> γ-L-glutamyl-L-cysteine + ADP + phosphate + H+ in the cytosol. glutamate-cysteine ligase, encoded by THAPSDRAFT_13064 and THAPSDRAFT_bd1155.

ergothioneine biosynthesis I (bacteria)
- L-glutamate + L-cysteine + ATP -> γ-L-glutamyl-L-cysteine + ADP + phosphate + H+ in the cytosol. glutamate-cysteine ligase, encoded by THAPSDRAFT_13064 and THAPSDRAFT_bd1155.

L-glutamate degradation IX (via 4-aminobutanoate)
- H+ + L-glutamate -> CO2 + 4-aminobutanoate in the cytosol. L-Glutamate 1-carboxy-lyase, encoded by THAPSDRAFT_14772.

L-glutamate biosynthesis III
- L-glutamate + H2O + NADP+ <-> ammonium + 2-oxoglutarate + NADPH + H+ in the cytosol. glutamate dehydrogenase, encoded by (THAPSDRAFT_26192) or (THAPSDRAFT_38359) or (THAPSDRAFT_26192 and THAPSDRAFT_38359) or (THAPSDRAFT_268335).

glycerol degradation I
- glycerol + ATP <-> H+ + sn-glycerol 3-phosphate + ADP in the cytosol. glycerol kinase, encoded by THAPSDRAFT_25132 and THAPS_35518.
- an electron-transfer quinone + sn-glycerol 3-phosphate -> an electron-transfer quinol + glycerone phosphate in the cytosol. DL-glycerol 3-phosphate oxidase (misleading), encoded by (THAPSDRAFT_41505) or (THAPSDRAFT_260786) or (THAPSDRAFT_20622) or (THAPSDRAFT_4660).

glycerol degradation II
- dihydroxyacetone + ATP -> H+ + glycerone phosphate + ADP in the cytosol. ATP:glycerone phosphotransferase, encoded by THAPS_35684.

D-xylose degradation IV
- glycolate + NAD+ <-> H+ + NADH + glyoxylate in the cytosol. Glycolate:NAD+ oxidoreductase, encoded by THAPSDRAFT_33241.
- acetyl-CoA + H2O + glyoxylate -> H+ + (S)-malate + CoA in the cytosol. probable malate synthase, encoded by THAPSDRAFT_26293.

L-arabinose degradation IV
- glycolate + NAD+ <-> H+ + NADH + glyoxylate in the cytosol. Glycolate:NAD+ oxidoreductase, encoded by THAPSDRAFT_33241.
- acetyl-CoA + H2O + glyoxylate -> H+ + (S)-malate + CoA in the cytosol. probable malate synthase, encoded by THAPSDRAFT_26293.

glycolate and glyoxylate degradation II
- an oxidized electron carrier + glycolate -> a reduced two electron carrier + glyoxylate in the cytosol. Glycolate dehydrogenase, encoded by THAPSDRAFT_35764.
- acetyl-CoA + H2O + glyoxylate -> H+ + (S)-malate + CoA in the cytosol. probable malate synthase, encoded by THAPSDRAFT_26293.

glycolate and glyoxylate degradation III
- an oxidized electron carrier + glycolate -> a reduced two electron carrier + glyoxylate in the cytosol. Glycolate dehydrogenase, encoded by THAPSDRAFT_35764.

glycerophosphodiester degradation
- a glycerophosphodiester + H2O -> an alcohol + sn-glycerol 3-phosphate + H+ in the cytosol. GLYCPDIESTER-RXN, encoded by (THAPSDRAFT_23858) or (THAPSDRAFT_11637).
- an electron-transfer quinone + sn-glycerol 3-phosphate -> an electron-transfer quinol + glycerone phosphate in the cytosol. DL-glycerol 3-phosphate oxidase (misleading), encoded by (THAPSDRAFT_41505) or (THAPSDRAFT_260786) or (THAPSDRAFT_20622) or (THAPSDRAFT_4660).

glycine biosynthesis I
- L-serine + a tetrahydrofolate <-> glycine + a 5,10-methylenetetrahydrofolate + H2O in the cytosol. serine hydroxymethyltransferase, encoded by (THAPSDRAFT_26031) or (THAPSDRAFT_26190 and THAPS_269942) or (THAPS_269942) or (THAPSDRAFT_26190).

methylglyoxal degradation I
- (R)-S-lactoylglutathione <-> methylglyoxal + glutathione in the cytosol. (R)-S-Lactoylglutathione methylglyoxal-lyase (isomerizing), encoded by (THAPSDRAFT_31156) or (THAPSDRAFT_41583) or (THAPS_23526) or (THAPSDRAFT_3661) or (THAPSDRAFT_31156 and THAPS_23526) or (THAPSDRAFT_7475).
- (R)-S-lactoylglutathione + H2O -> H+ + glutathione + (R)-lactate in the cytosol. hydroxyacylglutathione hydrolase, encoded by (THAPSDRAFT_32096) or (THAPSDRAFT_268293) or (THAPSDRAFT_30659 and THAPSDRAFT_17946).

geranyl diphosphate biosynthesis
- prenyl diphosphate + 3-methylbut-3-en-1-yl diphosphate -> geranyl diphosphate + diphosphate in the cytosol. probable farnesyl pyrophosphate synthetase, encoded by (THAPSDRAFT_31266) or (THAPSDRAFT_264430) or (THAPSDRAFT_30105) or (THAPSDRAFT_268859) or (THAPSDRAFT_264607) or (THAPSDRAFT_262762) or (THAPSDRAFT_22768) or (THAPSDRAFT_268480) or (THAPSDRAFT_40801) or (THAPSDRAFT_15142) or (THAPSDRAFT_36738) or (THAPSDRAFT_42828) or (THAPSDRAFT_268577) or (THAPSDRAFT_32774) or (THAPSDRAFT_31929) or (THAPSDRAFT_40801 and THAPSDRAFT_31929) or (THAPSDRAFT_268488 and THAPSDRAFT_31266) or (THAPSDRAFT_2415) or (THAPSDRAFT_10140) or (THAPSDRAFT_5585) or (THAPSDRAFT_263902) or (THAPSDRAFT_4940) or (THAPSDRAFT_4748).

viridicatumtoxin biosynthesis
- prenyl diphosphate + 3-methylbut-3-en-1-yl diphosphate -> geranyl diphosphate + diphosphate in the cytosol. probable farnesyl pyrophosphate synthetase, encoded by (THAPSDRAFT_31266) or (THAPSDRAFT_264430) or (THAPSDRAFT_30105) or (THAPSDRAFT_268859) or (THAPSDRAFT_264607) or (THAPSDRAFT_262762) or (THAPSDRAFT_22768) or (THAPSDRAFT_268480) or (THAPSDRAFT_40801) or (THAPSDRAFT_15142) or (THAPSDRAFT_36738) or (THAPSDRAFT_42828) or (THAPSDRAFT_268577) or (THAPSDRAFT_32774) or (THAPSDRAFT_31929) or (THAPSDRAFT_40801 and THAPSDRAFT_31929) or (THAPSDRAFT_268488 and THAPSDRAFT_31266) or (THAPSDRAFT_2415) or (THAPSDRAFT_10140) or (THAPSDRAFT_5585) or (THAPSDRAFT_263902) or (THAPSDRAFT_4940) or (THAPSDRAFT_4748).

mono-trans, poly-cis decaprenyl phosphate biosynthesis
- 3-methylbut-3-en-1-yl diphosphate <-> prenyl diphosphate in the cytosol. isopentenyl-dephosphate delta-isomerase-like protein, encoded by (THAPSDRAFT_31266) or (THAPSDRAFT_268488 and THAPSDRAFT_31266).
- prenyl diphosphate + 3-methylbut-3-en-1-yl diphosphate -> geranyl diphosphate + diphosphate in the cytosol. probable farnesyl pyrophosphate synthetase, encoded by (THAPSDRAFT_31266) or (THAPSDRAFT_264430) or (THAPSDRAFT_30105) or (THAPSDRAFT_268859) or (THAPSDRAFT_264607) or (THAPSDRAFT_262762) or (THAPSDRAFT_22768) or (THAPSDRAFT_268480) or (THAPSDRAFT_40801) or (THAPSDRAFT_15142) or (THAPSDRAFT_36738) or (THAPSDRAFT_42828) or (THAPSDRAFT_268577) or (THAPSDRAFT_32774) or (THAPSDRAFT_31929) or (THAPSDRAFT_40801 and THAPSDRAFT_31929) or (THAPSDRAFT_268488 and THAPSDRAFT_31266) or (THAPSDRAFT_2415) or (THAPSDRAFT_10140) or (THAPSDRAFT_5585) or (THAPSDRAFT_263902) or (THAPSDRAFT_4940) or (THAPSDRAFT_4748).

linalool biosynthesis I
- prenyl diphosphate + 3-methylbut-3-en-1-yl diphosphate -> geranyl diphosphate + diphosphate in the cytosol. probable farnesyl pyrophosphate synthetase, encoded by (THAPSDRAFT_31266) or (THAPSDRAFT_264430) or (THAPSDRAFT_30105) or (THAPSDRAFT_268859) or (THAPSDRAFT_264607) or (THAPSDRAFT_262762) or (THAPSDRAFT_22768) or (THAPSDRAFT_268480) or (THAPSDRAFT_40801) or (THAPSDRAFT_15142) or (THAPSDRAFT_36738) or (THAPSDRAFT_42828) or (THAPSDRAFT_268577) or (THAPSDRAFT_32774) or (THAPSDRAFT_31929) or (THAPSDRAFT_40801 and THAPSDRAFT_31929) or (THAPSDRAFT_268488 and THAPSDRAFT_31266) or (THAPSDRAFT_2415) or (THAPSDRAFT_10140) or (THAPSDRAFT_5585) or (THAPSDRAFT_263902) or (THAPSDRAFT_4940) or (THAPSDRAFT_4748).

ipsdienol biosynthesis
- prenyl diphosphate + 3-methylbut-3-en-1-yl diphosphate -> geranyl diphosphate + diphosphate in the cytosol. probable farnesyl pyrophosphate synthetase, encoded by (THAPSDRAFT_31266) or (THAPSDRAFT_264430) or (THAPSDRAFT_30105) or (THAPSDRAFT_268859) or (THAPSDRAFT_264607) or (THAPSDRAFT_262762) or (THAPSDRAFT_22768) or (THAPSDRAFT_268480) or (THAPSDRAFT_40801) or (THAPSDRAFT_15142) or (THAPSDRAFT_36738) or (THAPSDRAFT_42828) or (THAPSDRAFT_268577) or (THAPSDRAFT_32774) or (THAPSDRAFT_31929) or (THAPSDRAFT_40801 and THAPSDRAFT_31929) or (THAPSDRAFT_268488 and THAPSDRAFT_31266) or (THAPSDRAFT_2415) or (THAPSDRAFT_10140) or (THAPSDRAFT_5585) or (THAPSDRAFT_263902) or (THAPSDRAFT_4940) or (THAPSDRAFT_4748).

(3S)-linalool biosynthesis
- prenyl diphosphate + 3-methylbut-3-en-1-yl diphosphate -> geranyl diphosphate + diphosphate in the cytosol. probable farnesyl pyrophosphate synthetase, encoded by (THAPSDRAFT_31266) or (THAPSDRAFT_264430) or (THAPSDRAFT_30105) or (THAPSDRAFT_268859) or (THAPSDRAFT_264607) or (THAPSDRAFT_262762) or (THAPSDRAFT_22768) or (THAPSDRAFT_268480) or (THAPSDRAFT_40801) or (THAPSDRAFT_15142) or (THAPSDRAFT_36738) or (THAPSDRAFT_42828) or (THAPSDRAFT_268577) or (THAPSDRAFT_32774) or (THAPSDRAFT_31929) or (THAPSDRAFT_40801 and THAPSDRAFT_31929) or (THAPSDRAFT_268488 and THAPSDRAFT_31266) or (THAPSDRAFT_2415) or (THAPSDRAFT_10140) or (THAPSDRAFT_5585) or (THAPSDRAFT_263902) or (THAPSDRAFT_4940) or (THAPSDRAFT_4748).

(3R)-linalool biosynthesis
- prenyl diphosphate + 3-methylbut-3-en-1-yl diphosphate -> geranyl diphosphate + diphosphate in the cytosol. probable farnesyl pyrophosphate synthetase, encoded by (THAPSDRAFT_31266) or (THAPSDRAFT_264430) or (THAPSDRAFT_30105) or (THAPSDRAFT_268859) or (THAPSDRAFT_264607) or (THAPSDRAFT_262762) or (THAPSDRAFT_22768) or (THAPSDRAFT_268480) or (THAPSDRAFT_40801) or (THAPSDRAFT_15142) or (THAPSDRAFT_36738) or (THAPSDRAFT_42828) or (THAPSDRAFT_268577) or (THAPSDRAFT_32774) or (THAPSDRAFT_31929) or (THAPSDRAFT_40801 and THAPSDRAFT_31929) or (THAPSDRAFT_268488 and THAPSDRAFT_31266) or (THAPSDRAFT_2415) or (THAPSDRAFT_10140) or (THAPSDRAFT_5585) or (THAPSDRAFT_263902) or (THAPSDRAFT_4940) or (THAPSDRAFT_4748).

preQ0 biosynthesis
- GTP + H2O -> H+ + formate + 7,8-dihydroneopterin 3'-triphosphate in the cytosol. GTP 7,8-8,9-dihydrolase, encoded by THAPSDRAFT_26931.

drosopterin and aurodrosopterin biosynthesis
- GTP + H2O -> H+ + formate + 7,8-dihydroneopterin 3'-triphosphate in the cytosol. GTP 7,8-8,9-dihydrolase, encoded by THAPSDRAFT_26931.

6-hydroxymethyl-dihydropterin diphosphate biosynthesis IV (Plasmodium)
- GTP + H2O -> H+ + formate + 7,8-dihydroneopterin 3'-triphosphate in the cytosol. GTP 7,8-8,9-dihydrolase, encoded by THAPSDRAFT_26931.
- 6-(hydroxymethyl)-7,8-dihydropterin + ATP -> H+ + (7,8-dihydropterin-6-yl)methyl diphosphate + AMP in the cytosol. ATP:2-amino-4-hydroxy-6-hydroxymethyl-7,8-dihydropteridine, encoded by THAPSDRAFT_37471.

threo-tetrahydrobiopterin biosynthesis
- GTP + H2O -> H+ + formate + 7,8-dihydroneopterin 3'-triphosphate in the cytosol. GTP 7,8-8,9-dihydrolase, encoded by THAPSDRAFT_26931.

tetrahydromonapterin biosynthesis
- GTP + H2O -> H+ + formate + 7,8-dihydroneopterin 3'-triphosphate in the cytosol. GTP 7,8-8,9-dihydrolase, encoded by THAPSDRAFT_26931.

erythro-tetrahydrobiopterin biosynthesis I
- GTP + H2O -> H+ + formate + 7,8-dihydroneopterin 3'-triphosphate in the cytosol. GTP 7,8-8,9-dihydrolase, encoded by THAPSDRAFT_26931.

L-arginine degradation X (arginine monooxygenase pathway)
- 4-guanidinobutyramide + H2O -> ammonium + 4-guanidinobutanoate in the cytosol. aliphatic amidase, encoded by (THAPS_263203) or (THAPS_23464) or (THAPSDRAFT_25861) or (THAPSDRAFT_22473).

guanine and guanosine salvage II
- guanosine + H2O -> D-ribofuranose + guanine in the cytosol. guanosine hydrolase, encoded by (THAPSDRAFT_36459) or (THAPSDRAFT_31819) or (THAPSDRAFT_29547).
- guanine + 5-phospho-α-D-ribose 1-diphosphate -> GMP + diphosphate in the cytosol. xanthine phosphoribosyltransferase, encoded by THAPSDRAFT_269004.

guanine and guanosine salvage
- guanosine + phosphate <-> guanine + α-D-ribose-1-phosphate in the cytosol. guanosine:orthophosphate ribosyltransferase, encoded by THAPSDRAFT_29547.
- guanine + 5-phospho-α-D-ribose 1-diphosphate -> GMP + diphosphate in the cytosol. xanthine phosphoribosyltransferase, encoded by THAPSDRAFT_269004.

6-hydroxymethyl-dihydropterin diphosphate biosynthesis II (Methanocaldococcus)
- D-erythro-7,8-dihydroneopterin -> glycolaldehyde + 6-(hydroxymethyl)-7,8-dihydropterin in the cytosol. 2-Amino-4-hydroxy-6-(D-erythro-1,2,3-trihydroxypropyl)-7,8-, encoded by THAPSDRAFT_37471.
- 6-(hydroxymethyl)-7,8-dihydropterin + ATP -> H+ + (7,8-dihydropterin-6-yl)methyl diphosphate + AMP in the cytosol. ATP:2-amino-4-hydroxy-6-hydroxymethyl-7,8-dihydropteridine, encoded by THAPSDRAFT_37471.

6-hydroxymethyl-dihydropterin diphosphate biosynthesis V (Pyrococcus)
- 6-(hydroxymethyl)-7,8-dihydropterin + ATP -> H+ + (7,8-dihydropterin-6-yl)methyl diphosphate + AMP in the cytosol. ATP:2-amino-4-hydroxy-6-hydroxymethyl-7,8-dihydropteridine, encoded by THAPSDRAFT_37471.

tetrahydrofolate biosynthesis II
- (7,8-dihydropterin-6-yl)methyl diphosphate + 4-aminobenzoate -> 7,8-dihydropteroate + diphosphate in the cytosol. dihydropteroate synthetase, encoded by THAPSDRAFT_37471.
- L-glutamate + tetrahydropteroate + ATP -> 5,6,7,8-tetrahydrofolate + phosphate + ADP + H+ in the cytosol. RXN2DNV-43, encoded by (THAPSDRAFT_34203) or (THAPSDRAFT_9534).

heme a biosynthesis
- protoheme + (2E,6E)-farnesyl diphosphate + H2O -> ferroheme o + diphosphate in the cytosol. heme o biosynthesis, encoded by THAPSDRAFT_15142.

histamine biosynthesis
- H+ + L-histidine -> CO2 + histamine in the cytosol. histidine decarboxylase, encoded by THAPSDRAFT_14389.

cytochrome c biogenesis (system III type)
- protoheme + an apo-[c-type cytochrome] with reduced L-cysteine residues -> a c-type cytochrome in the cytosol. cytochrome c heme-lyase, encoded by (THAPSDRAFT_28667) or (THAPS_23599).

cytochrome c biogenesis (system II type)
- protoheme + an apo-[c-type cytochrome] with reduced L-cysteine residues -> a c-type cytochrome in the cytosol. cytochrome c heme-lyase, encoded by (THAPSDRAFT_28667) or (THAPS_23599).

coenzyme B biosynthesis
- cis-homoaconitate + H2O -> (1R,2S)-homoisocitrate in the cytosol. Homoisocitrate hydro-lyase, encoded by THAPSDRAFT_42704.

L-methionine biosynthesis III
- 5-methyltetrahydropteroyl tri-L-glutamate + L-homocysteine -> tetrahydropteroyl tri-L-glutamate + L-methionine in the cytosol. 5-methyltetrahydropteroyltri-L-glutamate:L-homocysteine S-methyltransferase, encoded by THAPSDRAFT_693.
- a 5-methyltetrahydrofolate + L-homocysteine -> L-methionine + a tetrahydrofolate in the cytosol. 5-methyltretrahydrofolate-homocysteine s-methyltransferase, encoded by THAPSDRAFT_693.

L-methionine salvage from L-homocysteine
- a 5-methyltetrahydrofolate + L-homocysteine -> L-methionine + a tetrahydrofolate in the cytosol. 5-methyltretrahydrofolate-homocysteine s-methyltransferase, encoded by THAPSDRAFT_693.
- S-methyl-L-methionine + L-homocysteine -> H+ + 2 L-methionine in the cytosol. Homocysteine Methyltransferase, encoded by THAPSDRAFT_22490 and THAPSDRAFT_2526 and THAPS_7092 and THAPSDRAFT_2641.

hydrogen sulfide biosynthesis II (mammalian)
- H2O + L-homocysteine -> hydrogen sulfide + 2-oxobutanoate + ammonium in the cytosol. L-Homocysteine hydrogen-sulfide-lyase (deaminating), encoded by THAPSDRAFT_9830.
- L-cysteine + H2O -> pyruvate + hydrogen sulfide + ammonium in the cytosol. L-Cysteine L-homocysteine-lyase (deaminating), encoded by (THAPSDRAFT_240) or (THAPSDRAFT_9830) or (THAPSDRAFT_269520).

L-threonine biosynthesis
- L-homoserine + ATP -> O-phospho-L-homoserine + ADP + H+ in the cytosol. ATP:L-homoserine O-phosphotransferase, encoded by (THAPSDRAFT_20580) or (THAPSDRAFT_28592).
- O-phospho-L-homoserine + H2O -> phosphate + L-threonine in the cytosol. threonine synthase, encoded by (THAPSDRAFT_269704) or (THAPSDRAFT_268070).

hydrogen production III
- H2 + 2 an oxidized ferredoxin [iron-sulfur] cluster <-> 2 a reduced ferredoxin [iron-sulfur] cluster + 2 H+ in the cytosol. hydrogenase, encoded by THAPSDRAFT_264905.

hydrogen production VI
- H2 + 2 an oxidized ferredoxin [iron-sulfur] cluster <-> 2 a reduced ferredoxin [iron-sulfur] cluster + 2 H+ in the cytosol. hydrogenase, encoded by THAPSDRAFT_264905.

L-glutamate degradation VII (to butanoate)
- H2 + 2 an oxidized ferredoxin [iron-sulfur] cluster <-> 2 a reduced ferredoxin [iron-sulfur] cluster + 2 H+ in the cytosol. hydrogenase, encoded by THAPSDRAFT_264905.
- pyruvate + CoA + 2 an oxidized ferredoxin [iron-sulfur] cluster <-> acetyl-CoA + CO2 + 2 a reduced ferredoxin [iron-sulfur] cluster + H+ in the cytosol. pyruvate oxidoreductase, encoded by THAPSDRAFT_31316.

hydrogen production VIII
- H2 + 2 an oxidized ferredoxin [iron-sulfur] cluster <-> 2 a reduced ferredoxin [iron-sulfur] cluster + 2 H+ in the cytosol. hydrogenase, encoded by THAPSDRAFT_264905.

mevalonate degradation
- (S)-3-hydroxy-3-methylglutaryl-CoA -> acetoacetate + acetyl-CoA in the cytosol. (S)-3-Hydroxy-3-methylglutaryl-CoA acetoacetate-lyase, encoded by THAPSDRAFT_3459.

ferrichrome A biosynthesis
- acetoacetyl-CoA + H2O + acetyl-CoA <-> CoA + (S)-3-hydroxy-3-methylglutaryl-CoA + H+ in the cytosol. hydroxymethylglutaryl-coa synthase, encoded by (THAPSDRAFT_961) or (THAPSDRAFT_260768) or (THAPSDRAFT_21732) or (THAPSDRAFT_961 and THAPSDRAFT_260768) or (THAPSDRAFT_261045).
- (S)-3-hydroxy-3-methylglutaryl-CoA <-> H2O + 3-methylglutaconyl-CoA in the cytosol. (S)-3-Hydroxy-3-methylglutaryl-CoA hydro-lyase, encoded by (THAPSDRAFT_7356) or (THAPS_269199).

L-serine biosynthesis II
- D-glycerate + NAD(P)+ <-> hydroxypyruvate + NAD(P)H + H+ in the cytosol. hydroxypyruvate reductase-like protein, encoded by (THAPSDRAFT_2846) or (THAPSDRAFT_261750).
- pyruvate + L-serine <-> L-alanine + hydroxypyruvate in the cytosol. L-Serine:pyruvate aminotransferase, encoded by THAPSDRAFT_22208.

2,3-dihydroxybenzoate biosynthesis
- chorismate <-> isochorismate in the cytosol. salicylate biosynthesis isochorismate synthase-like protein, encoded by (THAPSDRAFT_263409) or (THAPSDRAFT_25918).

salicylate biosynthesis I
- chorismate <-> isochorismate in the cytosol. salicylate biosynthesis isochorismate synthase-like protein, encoded by (THAPSDRAFT_263409) or (THAPSDRAFT_25918).

salicylate biosynthesis II
- chorismate <-> isochorismate in the cytosol. salicylate biosynthesis isochorismate synthase-like protein, encoded by (THAPSDRAFT_263409) or (THAPSDRAFT_25918).

3,6-anhydro-alpha-L-galactopyranose degradation
- 2-dehydro-3-deoxy-D-gluconate 6-phosphate -> D-glyceraldehyde 3-phosphate + pyruvate in the cytosol. 2-dehydro-3-deoxy-D-gluconate-6-phosphate, encoded by THAPSDRAFT_38807.

4-deoxy-L-threo-hex-4-enopyranuronate degradation
- 2-dehydro-3-deoxy-D-gluconate 6-phosphate -> D-glyceraldehyde 3-phosphate + pyruvate in the cytosol. 2-dehydro-3-deoxy-D-gluconate-6-phosphate, encoded by THAPSDRAFT_38807.

Entner-Doudoroff shunt
- 2-dehydro-3-deoxy-D-gluconate 6-phosphate -> D-glyceraldehyde 3-phosphate + pyruvate in the cytosol. 2-dehydro-3-deoxy-D-gluconate-6-phosphate, encoded by THAPSDRAFT_38807.

D-glucosaminate degradation
- 2-dehydro-3-deoxy-D-gluconate 6-phosphate -> D-glyceraldehyde 3-phosphate + pyruvate in the cytosol. 2-dehydro-3-deoxy-D-gluconate-6-phosphate, encoded by THAPSDRAFT_38807.

D-galacturonate degradation I
- 2-dehydro-3-deoxy-D-gluconate 6-phosphate -> D-glyceraldehyde 3-phosphate + pyruvate in the cytosol. 2-dehydro-3-deoxy-D-gluconate-6-phosphate, encoded by THAPSDRAFT_38807.

D-fructuronate degradation
- 2-dehydro-3-deoxy-D-gluconate 6-phosphate -> D-glyceraldehyde 3-phosphate + pyruvate in the cytosol. 2-dehydro-3-deoxy-D-gluconate-6-phosphate, encoded by THAPSDRAFT_38807.

3-hydroxy-4-methyl-anthranilate biosynthesis I
- L-kynurenine + dioxygen + NADPH + H+ -> 3-hydroxy-L-kynurenine + H2O + NADP+ in the cytosol. Kynurenine 3-monooxygenase, encoded by (THAPSDRAFT_8420 and THAPSDRAFT_10093) or (THAPSDRAFT_22671) or (THAPSDRAFT_3890) or (THAPSDRAFT_8420) or (THAPSDRAFT_37830 and THAPSDRAFT_20977) or (THAPSDRAFT_22652) or (THAPSDRAFT_1961).
- L-tryptophan + dioxygen -> N-Formyl-L-kynurenine in the cytosol. D-tryptophan:oxygen 2,3-oxidoreductase (decyclizing), encoded by (THAPSDRAFT_22637) or (THAPSDRAFT_38767).

L-tryptophan degradation XI (mammalian, via kynurenine)
- L-kynurenine + dioxygen + NADPH + H+ -> 3-hydroxy-L-kynurenine + H2O + NADP+ in the cytosol. Kynurenine 3-monooxygenase, encoded by (THAPSDRAFT_8420 and THAPSDRAFT_10093) or (THAPSDRAFT_22671) or (THAPSDRAFT_3890) or (THAPSDRAFT_8420) or (THAPSDRAFT_37830 and THAPSDRAFT_20977) or (THAPSDRAFT_22652) or (THAPSDRAFT_1961).
- L-tryptophan + dioxygen -> N-Formyl-L-kynurenine in the cytosol. D-tryptophan:oxygen 2,3-oxidoreductase (decyclizing), encoded by (THAPSDRAFT_22637) or (THAPSDRAFT_38767).

L-tryptophan degradation to 2-amino-3-carboxymuconate semialdehyde
- L-kynurenine + dioxygen + NADPH + H+ -> 3-hydroxy-L-kynurenine + H2O + NADP+ in the cytosol. Kynurenine 3-monooxygenase, encoded by (THAPSDRAFT_8420 and THAPSDRAFT_10093) or (THAPSDRAFT_22671) or (THAPSDRAFT_3890) or (THAPSDRAFT_8420) or (THAPSDRAFT_37830 and THAPSDRAFT_20977) or (THAPSDRAFT_22652) or (THAPSDRAFT_1961).
- L-tryptophan + dioxygen -> N-Formyl-L-kynurenine in the cytosol. D-tryptophan:oxygen 2,3-oxidoreductase (decyclizing), encoded by (THAPSDRAFT_22637) or (THAPSDRAFT_38767).

3-hydroxy-4-methyl-anthranilate biosynthesis II
- L-kynurenine + dioxygen + NADPH + H+ -> 3-hydroxy-L-kynurenine + H2O + NADP+ in the cytosol. Kynurenine 3-monooxygenase, encoded by (THAPSDRAFT_8420 and THAPSDRAFT_10093) or (THAPSDRAFT_22671) or (THAPSDRAFT_3890) or (THAPSDRAFT_8420) or (THAPSDRAFT_37830 and THAPSDRAFT_20977) or (THAPSDRAFT_22652) or (THAPSDRAFT_1961).
- L-tryptophan + dioxygen -> N-Formyl-L-kynurenine in the cytosol. D-tryptophan:oxygen 2,3-oxidoreductase (decyclizing), encoded by (THAPSDRAFT_22637) or (THAPSDRAFT_38767).

CMP-legionaminate biosynthesis I
- β-D-fructofuranose 6-phosphate + L-glutamine <-> D-glucosamine 6-phosphate + L-glutamate in the cytosol. glutamine-fructose-6-phosphate transaminase, encoded by (THAPSDRAFT_39696 and THAPSDRAFT_8952 and THAPSDRAFT_10567 and THAPSDRAFT_42123 and THAPSDRAFT_24521) or (THAPSDRAFT_19311) or (THAPSDRAFT_32252 and THAPSDRAFT_270308) or (THAPSDRAFT_39696 and THAPSDRAFT_8952 and THAPSDRAFT_10567 and THAPSDRAFT_42123 and THAPSDRAFT_9152 and THAPSDRAFT_24521) or (THAPSDRAFT_42123 and THAPSDRAFT_24521 and THAPSDRAFT_39696 and THAPSDRAFT_8952) or (THAPSDRAFT_10567).

methylglyoxal degradation V
- (S)-lactate + 2 an oxidized c-type cytochrome -> pyruvate + 2 a reduced c-type cytochrome + 2 H+ in the cytosol. l-lactate dehydrogenase, encoded by (THAPSDRAFT_269017) or (THAPSDRAFT_4960) or (THAPSDRAFT_34447) or (THAPSDRAFT_3353).

L-rhamnose degradation II
- L-rhamnonate -> H2O + 2-dehydro-3-deoxy-L-rhamnonate in the cytosol. L-Rhamnonate hydro-lyase, encoded by THAPSDRAFT_32882.

L-rhamnose degradation III
- L-rhamnonate -> H2O + 2-dehydro-3-deoxy-L-rhamnonate in the cytosol. L-Rhamnonate hydro-lyase, encoded by THAPSDRAFT_32882.

L-arabinose degradation II
- xylitol + NADP+ <-> L-xylulose + NADPH + H+ in the cytosol. Xylitol:NADP+ 4-oxidoreductase (L-xylulose-forming), encoded by THAPS_35740.

pyruvate fermentation to propanoate II (acrylate pathway)
- propanoyl-CoA + (R)-lactate <-> propanoate + (R)-lactoyl-CoA in the cytosol. propionate coa-transferase, encoded by THAPSDRAFT_174.
- acetyl-CoA + propanoate <-> acetate + propanoyl-CoA in the cytosol. propionate coa-transferase, encoded by THAPSDRAFT_174.

lanosterol biosynthesis
- (3S)-2,3-epoxy-2,3-dihydrosqualene -> lanosterol in the cytosol. (S)-2,3-Epoxysqualene mutase (cyclizing, lanosterol-forming), encoded by THAPSDRAFT_277.

N-end rule pathway I (prokaryotic)
- an L-leucyl-[tRNALeu] + an N-terminal L-lysyl-[protein] -> a [protein] N-terminal L-leucyl-L-lysine + a tRNALeu + H+ in the cytosol. L-leucyl-tRNA:protein leucyltransferase, encoded by THAPSDRAFT_260922 and THAPSDRAFT_261613 and THAPSDRAFT_261614.
- an L-leucyl-[tRNALeu] + an N-terminal arginyl-[protein] -> a [protein] N-terminal L-leucyl-L-arginine + a tRNALeu + H+ in the cytosol. RXN-17846, encoded by THAPSDRAFT_260922 and THAPSDRAFT_261613 and THAPSDRAFT_261614.

leukotriene biosynthesis
- leukotriene A4 + H2O -> leukotriene B4 in the cytosol. (7E,9E,11Z,14Z)-(5S,6S)-5,6-Epoxyicosa-7,9,11,14-tetraenoate, encoded by (THAPSDRAFT_269777) or (THAPSDRAFT_4940).
- leukotriene C4 + a proteinogenic amino acid -> an α-(γ-L-glutamyl)-L-amino acid + leukotriene D4 in the cytosol. gamma-glutamyltransferase, encoded by (THAPSDRAFT_262573) or (THAPSDRAFT_264759 and THAPSDRAFT_263836).

divinyl ether biosynthesis II
- dioxygen + linoleate -> (13S)-HPODE in the cytosol. Linoleate:oxygen 13-oxidoreductase, encoded by (THAPSDRAFT_2525) or (THAPSDRAFT_24783).

fatty acid biosynthesis (plant mitochondria)
- malonate + CoA + ATP -> malonyl-CoA + AMP + diphosphate in the cytosol. RXN-12359, encoded by (THAPSDRAFT_21299) or (THAPSDRAFT_3785).
- malonyl-CoA + a soluble [acyl-carrier protein] -> CoA + a malonyl-[acp] in the cytosol. malonyl coa-acyl carrier protein transacylase, encoded by THAPSDRAFT_5219.

mupirocin biosynthesis
- malonyl-CoA + a soluble [acyl-carrier protein] -> CoA + a malonyl-[acp] in the cytosol. malonyl coa-acyl carrier protein transacylase, encoded by THAPSDRAFT_5219.

tetracenomycin C biosynthesis
- H+ + malonyl-CoA -> CO2 + acetyl-CoA in the cytosol. Malonyl-CoA carboxy-lyase, encoded by (THAPSDRAFT_2525) or (THAPSDRAFT_31822).

crotonyl-CoA/ethylmalonyl-CoA/hydroxybutyryl-CoA cycle (engineered)
- acetyl-CoA + H2O + glyoxylate -> H+ + (S)-malate + CoA in the cytosol. probable malate synthase, encoded by THAPSDRAFT_26293.
- (R)-methylmalonyl-CoA <-> succinyl-CoA in the cytosol. probable methylmalonyl-coa mutase, encoded by (THAPSDRAFT_33685) or (THAPSDRAFT_31609) or (THAPSDRAFT_26545) or (THAPSDRAFT_34975) or (THAPSDRAFT_37362) or (THAPSDRAFT_262526) or (THAPSDRAFT_269123) or (THAPSDRAFT_29936).

D-mannose degradation I
- D-mannopyranose 6-phosphate <-> β-D-fructofuranose 6-phosphate in the cytosol. D-mannose-6-phosphate aldose-ketose-isomerase, encoded by (THAPSDRAFT_9679) or (THAPS_17262) or (THAPS_263111).

beta-1,4-D-mannosyl-N-acetyl-D-glucosamine degradation
- α-D-mannose 1-phosphate <-> D-mannopyranose 6-phosphate in the cytosol. phosphomannomutase, encoded by (THAPSDRAFT_22301) or (THAPSDRAFT_25753).
- D-mannopyranose 6-phosphate <-> β-D-fructofuranose 6-phosphate in the cytosol. D-mannose-6-phosphate aldose-ketose-isomerase, encoded by (THAPSDRAFT_9679) or (THAPS_17262) or (THAPS_263111).

mannitol degradation II
- D-mannopyranose 6-phosphate <-> β-D-fructofuranose 6-phosphate in the cytosol. D-mannose-6-phosphate aldose-ketose-isomerase, encoded by (THAPSDRAFT_9679) or (THAPS_17262) or (THAPS_263111).
- aldehydo-D-mannose <-> D-Mannose in the cytosol. RXN-14500, no gene assigned.

mannitol biosynthesis
- D-mannopyranose 6-phosphate <-> β-D-fructofuranose 6-phosphate in the cytosol. D-mannose-6-phosphate aldose-ketose-isomerase, encoded by (THAPSDRAFT_9679) or (THAPS_17262) or (THAPS_263111).

PWY3O-1743
- D-mannopyranose 6-phosphate <-> β-D-fructofuranose 6-phosphate in the cytosol. D-mannose-6-phosphate aldose-ketose-isomerase, encoded by (THAPSDRAFT_9679) or (THAPS_17262) or (THAPS_263111).

1,5-anhydrofructose degradation
- D-mannopyranose 6-phosphate <-> β-D-fructofuranose 6-phosphate in the cytosol. D-mannose-6-phosphate aldose-ketose-isomerase, encoded by (THAPSDRAFT_9679) or (THAPS_17262) or (THAPS_263111).
- α-D-glucose 6-phosphate <-> β-D-fructofuranose 6-phosphate in the cytosol. glucose-6-phosphate isomerase, encoded by (THAPSDRAFT_270301 and THAPSDRAFT_38266) or (THAPSDRAFT_39973 and THAPSDRAFT_270302) or (THAPSDRAFT_39973 and THAPSDRAFT_270301 and THAPSDRAFT_270302 and THAPSDRAFT_38266) or (THAPSDRAFT_270302) or (THAPSDRAFT_38266) or (THAPSDRAFT_39973) or (THAPS_263111) or (THAPSDRAFT_270301).

L-cysteine degradation III
- a reduced thioredoxin + 2-oxo-3-sulfanylpropanoate -> pyruvate + hydrogen sulfide + an oxidized thioredoxin in the cytosol. 3-mercaptopyruvate:cyanide sulfurtransferase, encoded by THAPSDRAFT_7478 and THAPSDRAFT_10612.

phenylmercury acetate degradation
- Hg2+ + NADPH -> Hg0 + NADP+ + H+ in the cytosol. mercuric reductase, encoded by THAPSDRAFT_264440.

conversion of succinate to propanoate
- (R)-methylmalonyl-CoA <-> succinyl-CoA in the cytosol. probable methylmalonyl-coa mutase, encoded by (THAPSDRAFT_33685) or (THAPSDRAFT_31609) or (THAPSDRAFT_26545) or (THAPSDRAFT_34975) or (THAPSDRAFT_37362) or (THAPSDRAFT_262526) or (THAPSDRAFT_269123) or (THAPSDRAFT_29936).

propanoyl CoA degradation I
- (R)-methylmalonyl-CoA <-> succinyl-CoA in the cytosol. probable methylmalonyl-coa mutase, encoded by (THAPSDRAFT_33685) or (THAPSDRAFT_31609) or (THAPSDRAFT_26545) or (THAPSDRAFT_34975) or (THAPSDRAFT_37362) or (THAPSDRAFT_262526) or (THAPSDRAFT_269123) or (THAPSDRAFT_29936).
- ATP + propanoyl-CoA + hydrogencarbonate <-> H+ + (S)-methylmalonyl-CoA + phosphate + ADP in the cytosol. beta subunit acetyl/propionyl-CoA carboxylase, encoded by (THAPSDRAFT_21238) or (THAPSDRAFT_32789) or (THAPSDRAFT_263480) or (THAPSDRAFT_23900) or (THAPSDRAFT_24233) or (THAPSDRAFT_40871) or (THAPSDRAFT_14727 and THAPSDRAFT_263480) or (THAPSDRAFT_269328).

S-methyl-5'-thioadenosine degradation IV
- S-methyl-5'-thioadenosine + H2O -> 5-(methylsulfanyl)-D-ribose + adenine in the cytosol. methylthioadenosine/S-adenosyl homocysteine nucleosidase, encoded by THAPSDRAFT_36459.

S-methyl-L-methionine cycle
- S-methyl-L-methionine + L-homocysteine -> H+ + 2 L-methionine in the cytosol. Homocysteine Methyltransferase, encoded by THAPSDRAFT_22490 and THAPSDRAFT_2526 and THAPS_7092 and THAPSDRAFT_2641.

pheomelanin biosynthesis
- L-tyrosine + dioxygen -> dopaquinone + H2O in the cytosol. L-Tyrosine,L-dopa:oxygen oxidoreductase, encoded by THAPSDRAFT_6600.

L-dopa and L-dopachrome biosynthesis
- L-tyrosine + dioxygen -> dopaquinone + H2O in the cytosol. L-Tyrosine,L-dopa:oxygen oxidoreductase, encoded by THAPSDRAFT_6600.

mRNA capping I
- a diphospho-5'-ribonucleotide-[mRNA] + GTP + H+ -> a 5'-(5'-triphosphoguanosine)-(nucleotide)-[mRNA] + diphosphate in the cytosol. GTP:mRNA guanylyltransferase, encoded by (THAPSDRAFT_4709) or (THAPS_10934).
- S-adenosyl-L-methionine + a 5'-(5'-triphosphoguanosine)-(nucleotide)-[mRNA] -> S-adenosyl-L-homocysteine + a 5'-(N7-methyl 5'-triphosphoguanosine)-(ribonucleotide)-[mRNA] in the cytosol. S-adenosyl-L-methionine:mRNA (guanine-7-N-)-methyltransferase, encoded by (THAPSDRAFT_3415 and THAPS_6942) or (THAPS_10979).

catechol degradation to beta-ketoadipate
- H+ + cis,cis-muconate -> (+)-muconolactone in the cytosol. 2,5-Dihydro-5-oxofuran-2-acetate lyase (decyclizing), encoded by THAPSDRAFT_32882.

di-myo-inositol phosphate biosynthesis
- D-glucopyranose 6-phosphate -> 1D-myo-inositol 3-monophosphate in the cytosol. myo-inositol-1-phosphate synthase-like protein, encoded by (THAPSDRAFT_36788) or (THAPSDRAFT_30924 and THAPSDRAFT_5605) or (THAPSDRAFT_5605) or (THAPSDRAFT_30924).